blankName (saracardoso/Metabolic_Models): Fructose and mannose metabolism
Organism: Homo sapiens
17 reactions and 27 genes.

- ATP + glyceraldehyde → ADP + GAP + H+ in the cytosol. MAR00454 (EC 2.7.1.28), no gene assigned. PMID 12125098. Closed in the default model.
- D-glucitol + NAD+ ⇌ fructose + H+ + NADH in the cytosol. MAR04315 (EC 1.1.1.14), encoded by SORD.
- ATP + fructose → ADP + fructose-6-phosphate + H+ in the cytosol. MAR04319 (EC 2.7.1.1), encoded by HKDC1 or HK1 or HK2 or HK3. PMID 16906315, 7061426, 7150652, 8717435. Closed in the default model.
- ATP + fructose-6-phosphate → ADP + fructose-2,6-bisphosphate + H+ in the cytosol. MAR04297 (EC 2.7.1.105), encoded by PFKFB4 or PFKFB2 or PFKFB1 or PFKFB3. PMID 7506254, 7688733. Closed in the default model.
- fructose-2,6-bisphosphate + H2O → fructose-6-phosphate + Pi in the cytosol. MAR04706 (EC 3.1.3.46, 3.1.3.11), encoded by TIGAR or DLX4 or PFKFB4 or PFKFB2 or PFKFB1 or PFKFB3. PMID 11245921, 12379646, 15170386, 15581487, 16316985, 2837207. Closed in the default model.
- fructose-6-phosphate ⇌ mannose-6-phosphate in the cytosol. MAR04383 (EC 5.3.1.8), encoded by MPI. PMID 10571009, 12231825, 15033941, 2085314, 7702210, 8381960.
- mannose-6-phosphate → mannose-1-phosphate in the cytosol. MAR04385 (EC 5.4.2.8), encoded by POLR3H or PMM1 or PMM2. PMID 10593562, 12889654, 15361947.
- GDP + H+ + mannose-1-phosphate → GDP-mannose + Pi in the cytosol. MAR04386 (EC 2.7.7.22, 2.7.7.13), encoded by GMPPA or RNF123 or GMPPB or AMIGO3. PMID 13876695.
- GDP-mannose → GDP-4-dehydro-6-deoxy-D-mannose + H2O in the cytosol. MAR04399 (EC 4.2.1.47), encoded by GMDS. PMID 9893952.
- GDP-4-dehydro-6-deoxy-D-mannose + H+ + NADH → GDP-L-fucose + NAD+ in the cytosol. MAR04400 (EC 1.1.1.271), encoded by GFUS. PMID 10410995, 2428310, 9603974.
- GDP-L-fucose + PPi ⇌ GTP + H+ + L-fucose-1-phosphate in the cytosol. MAR04401 (EC 2.7.7.30), encoded by TNNI3K or FPGT or FPGT-TNNI3K. PMID 5646162, 6251080.
- 6-deoxy-L-galactose + ATP ⇌ ADP + H+ + L-fucose-1-phosphate in the cytosol. MAR04402 (EC 2.7.1.52), encoded by FCSK. PMID 12056818, 12413479.
- GDP-4-dehydro-6-deoxy-D-mannose + H+ + NADPH → GDP-L-fucose + NADP+ in the cytosol. MAR08768 (EC 1.1.1.271), encoded by GFUS.
- GTP + H+ + mannose-1-phosphate → GDP-mannose + PPi in the cytosol. MAR04387 (EC 2.7.7.13), encoded by GMPPA or GMPPB or AMIGO3. PMID 10025667, 8549746, 9451026. Closed in the default model.
- D-glucitol + NADP+ → glucose + H+ + NADPH in the cytosol. MAR04316 (EC 1.1.1.21), encoded by AKR1B1 or AKR1B10. Closed in the default model.
- ATP + mannose → ADP + H+ + mannose-6-phosphate in the cytosol. MAR04490 (EC 2.7.1.1), encoded by HKDC1 or HK1 or HK2 or HK3. PMID 16906315, 7061426, 7150652, 8717435. Closed in the default model.
- D-glucitol + NAD+ → glucose + H+ + NADH in the cytosol. Aldehyde Reductase (EC 1.1.1.21), no gene assigned. PMID 9537432. Closed in the default model.